iUL909 (iAMB-RWTH-Aachen/Opol-GSMM): Biomass Composition
Organism: an organism or community that the file does not name
3 reactions.
The model file names no subsystems; reactions are grouped by the subsystem or pathway that their identifiers have in BiGG, VMH, KEGG or MetaCyc, so a group may be only a fragment of its pathway.

- 0.033 Hexadecenoyl-CoA + 0.004 Hexacosanoyl-CoA + 0.214 (9Z,12Z,15Z)-Octadecatrienoyl-CoA + 0.271 Octadecynoyl-CoA + 0.303 Octadecenoyl-CoA + 0.136 Palmitoyl-CoA + 0.036 Stearoyl-CoA + 0.004 Tetradecanoyl-CoA <=> Average acyl-CoA in the cytosol. FAcoaRavge, no gene assigned.
- 0.136 Hexadecanoate + 0.033 Hexadecenoate + 0.004 hexacosanoate + 0.214 (9Z,12Z,15Z)-Octadecatrienoic acid + 0.036 octadecanoate + 0.303 octadecenoate + 0.271 octadecadienoate + 0.004 tetradecanoate <=> Average fatty acid in the cytosol. FARavge, no gene assigned.
- 0.0156 episterol ester, yeast-specific + 0.9261 ergosterol ester, yeast-specific + 0.0156 fecosterol ester, yeast-specific + 0.0049 lanosterol ester, yeast-specific + 0.0378 zymosterol ester, yeast-specific => Steryl Ester in the cytosol. STERYLEST, no gene assigned.